Secondary bile acid biosynthesis - Helicobacter pylori Shi112
KEGG pathway hhp00121
Organism: Helicobacter pylori Shi112 (Prokaryotes > Bacteria > Campylobacterota > Helicobacter)
Projected from a reference pathway through KEGG orthologs, so not all of it need apply to this organism.
Class: Metabolism > Lipid metabolism

## Genes
- HPSH112_02435: 7-alpha-hydroxysteroid dehydrogenase [K00076; EC 1.1.1.159]
